One subsystem of AGORA2 Clostridioides difficile 70 100 2010, a genome-scale metabolic model of Clostridioides difficile 70 100 2010, version 2.01: 3 reactions and 3 genes.

1. 6-phospho-3-hexuloisomerase, EC 5.3.1.27
   D-arabino-6-Phospho-hex-3-ulose <-> D-Fructose 6-phosphate  (cytosol)
   Genes: WP_021369126.1 or HMPREF9945_RS02905

2. alpha,beta-Dihydroxyethyl-TPP:formaldehyde glycolaldehydetransferase
   alpha,beta-Dihydroxyethyl-ThDP + formaldehyde <-> glycerone + H+ + Thiamine diphosphate  (cytosol)
   Genes: dxs [WP_003438134.1]

3. D-Xylulose-5-phosphate:formaldehyde glycolaldehydetransferase
   formaldehyde + D-xylulose 5-phosphate(2-) <-> glycerone + Glyceraldehyde 3-phosphate  (cytosol)
   Genes: dxs [WP_003438134.1]

Subsystem: Methane metabolism